1091045.3 (emmamglass/PATHGENN): Glycerolipid metabolism
Organism: Cutibacterium acnes subsp. defendens ATCC 11828
8 reactions and 15 genes.
The model file names no subsystems; reactions are grouped by the subsystem or pathway that their identifiers have in BiGG, VMH, KEGG or MetaCyc, so a group may be only a fragment of its pathway.
The model names genes by KEGG entries, such as pav:TIA2EST22_10245. These are probably homologs, not this organism's own genes.

1. Diacylglycerol Acylhydrolase, EC 3.1.1.3, 3.1.1.79
   1,2-Diacyl-sn-glycerol + H2O ⇌ Carboxylic acid + Glyceride + H+  (cytosol)
   Genes: pav:TIA2EST22_10245 or rop:ROP_55260 or pra:PALO_00585

2. Monoacylglycerol Acylhydrolase, EC 3.1.1.23, 3.1.1.79
   H2O + Glyceride ⇌ Carboxylic acid + H+ + Glycerol  (cytosol)
   Genes: has:Halsa_0899 or nsr:NS506_03134 or tep:TepRe1_0542 or dpt:Deipr_1395

3. ATP:glycerol 3-phosphotransferase, EC 2.7.1.30
   ATP + Glycerol ⇌ ADP + H+ + Glycerol-3-phosphate  (cytosol)
   Genes: pad:TIIST44_04340

4. Sn-Glycerol-3-Phosphate Phosphohydrolase, EC 3.1.3.21
   Glycerol-3-phosphate + H2O → Glycerol + Phosphate  (cytosol)
   Genes: kbs:EPA93_35165 or apak:AP3564_14910 or pad:TIIST44_07535 or mhib:MHIB_13000

5. Triacylglycerol acylhydrolase, EC 3.1.1.3
   Triglyceride + H2O ⇌ 1,2-Diacyl-sn-glycerol + Fatty acid + H+  (cytosol)
   Genes: pav:TIA2EST22_10245 or rop:ROP_55260 or pra:PALO_00585

6. ATP:glycerone phosphotransferase, EC 2.7.1.29
   ATP + Glycerone ⇌ ADP + H+ + Glycerone-phosphate  (cytosol)
   Genes: pak:HMPREF0675_3688

7. D-Glyceraldehyde:Nad+ Oxidoreductase, EC 1.2.1.3
   H2O + NAD + D-Glyceraldehyde → NADH + 2 H+ + Glycerate  (cytosol)
   Genes: sld:T261_0279

8. ATP:1,2-diacylglycerol 3-phosphotransferase, EC 2.7.1.107
   ATP + 1,2-Diacyl-sn-glycerol ⇌ ADP + H+ + 1,2-diacyl-sn-glycerol 3-phosphate  (cytosol)
   Genes: aaci:ASQ49_13180